AGORA2 Escherichia coli KTE114: Nucleotide salvage pathway
Organism: Escherichia coli KTE114
4 reactions and 4 genes.

- Adenine + 5-Phospho-alpha-D-ribose 1-diphosphate => AMP + Diphosphate in the cytosol. Adenine Phosphoribosyltransferase (EC 2.4.2.7, 2.4.2.8), encoded by WC5_RS09675.
- Guanine + 5-Phospho-alpha-D-ribose 1-diphosphate => GMP + Diphosphate in the cytosol. Guanine Phosphoribosyltransferase (EC 2.4.2.22, 2.4.2.7, 2.4.2.8), encoded by WC5_RS11265 or WC5_RS10565.
- Hypoxanthine + 5-Phospho-alpha-D-ribose 1-diphosphate => IMP + Diphosphate in the cytosol. Hypoxanthine Phosphoribosyltransferase (Hypoxanthine) (EC 2.4.2.8), encoded by WC5_RS11265.
- 5-Phospho-alpha-D-ribose 1-diphosphate + uracil => Diphosphate + UMP in the cytosol. uracil phosphoribosyltransferase (EC 2.4.2.9), encoded by WC5_RS00720 and unknown gene.